# Butanoate metabolism - Mycobacterium tuberculosis variant bovis BCG Mexico
KEGG pathway mbm00650
Organism: Mycobacterium tuberculosis variant bovis BCG Mexico (Prokaryotes > Bacteria > Actinomycetota > Mycobacterium)
The steps and any description are KEGG's general ones. This genome's genes are matched to them by orthology.
Class: Metabolism > Carbohydrate metabolism

GABA (gamma-Aminobutyrate) shunt (module M00027, complete in this genome)
Step 1: L-Glutamate => 4-Aminobutanoate. L-Glutamate <=> 4-Aminobutanoate + CO2 (R00261, EC 4.1.1.15). Catalysed by glutamate decarboxylase: gadB (BCGMEX_3496c).
Step 2: 4-Aminobutanoate <=> Succinate semialdehyde. 4-Aminobutanoate + 2-Oxoglutarate <=> Succinate semialdehyde + L-Glutamate (R01648, EC 2.6.1.19). Catalysed by 4-aminobutyrate aminotransferase / (S)-3-amino-2-methylpropionate transaminase / 5-aminovalerate transaminase: gabT (BCGMEX_2605).
Step 3: Succinate semialdehyde => Succinate. Succinate semialdehyde + NAD+ + H2O <=> Succinate + NADH + H+ (R00713, EC 1.2.1.16). Catalysed by succinate-semialdehyde dehydrogenase / glutarate-semialdehyde dehydrogenase: gabD1 (BCGMEX_0240c), gabD2 (BCGMEX_1742). Alternatively: Succinate semialdehyde + NADP+ + H2O <=> Succinate + NADPH + H+ (R00714, EC 1.2.1.16, 1.2.1.79). Catalysed by succinate-semialdehyde dehydrogenase / glutarate-semialdehyde dehydrogenase: gabD1, gabD2.

Further reactions
  Acetyl-CoA <=> Acetoacetyl-CoA. 2 Acetyl-CoA <=> CoA + Acetoacetyl-CoA (R00238, EC 2.3.1.9). Catalysed by acetyl-CoA C-acetyltransferase: fadA2 (BCGMEX_0250), fadA (BCGMEX_0882), BCGMEX_0937c, fadA3 (BCGMEX_1104c), fadA4 (BCGMEX_1357), BCGMEX_1884, BCGMEX_3585.
  Acetoacetate <=> Acetoacetyl-CoA. Succinyl-CoA + Acetoacetate <=> Succinate + Acetoacetyl-CoA (R00410, EC 2.8.3.5). Catalysed by 3-oxoacid CoA-transferase subunit A: scoA (BCGMEX_2516c); 3-oxoacid CoA-transferase subunit B: scoB (BCGMEX_2515c).
  Succinate <=> Fumarate. Quinone + Succinate <=> Hydroquinone + Fumarate (R02164, EC 1.3.5.1). Catalysed by succinate dehydrogenase flavoprotein subunit: sdhA (BCGMEX_0255c), sdhA (BCGMEX_3382); succinate dehydrogenase iron-sulfur subunit: BCGMEX_0254c, sdhB (BCGMEX_3383); succinate dehydrogenase cytochrome b subunit: sdhC (BCGMEX_3380); succinate dehydrogenase membrane anchor subunit: sdhD (BCGMEX_3381); succinate dehydrogenase flavoprotein subunit: frdA (BCGMEX_1576); succinate dehydrogenase iron-sulfur subunit: frdBC (BCGMEX_1577); succinate dehydrogenase subunit D: frdD (BCGMEX_1578).
  Pyruvate => (S)-2-Acetolactate. (S)-2-Acetolactate + CO2 <=> 2 Pyruvate (R00226, EC 2.2.1.6). Catalysed by acetolactate synthase I/II/III large subunit: ilvB1 (BCGMEX_3021c), ilvB2 (BCGMEX_3533c), ilvX (BCGMEX_3571c); acetolactate synthase I/III small subunit: ilvN (BCGMEX_3020c).
  Pyruvate => Acetyl-CoA. 2 Reduced ferredoxin + Acetyl-CoA + CO2 + 2 H+ <=> 2 Oxidized ferredoxin + Pyruvate + CoA (R01196, EC 1.2.7.11). Catalysed by 2-oxoglutarate/2-oxoacid ferredoxin oxidoreductase subunit alpha: BCGMEX_2465c; 2-oxoglutarate/2-oxoacid ferredoxin oxidoreductase subunit beta: BCGMEX_2464c.
  Butanal => Butanoyl-CoA. Butanal + CoA + NAD+ <=> Butanoyl-CoA + NADH + H+ (R01172, EC 1.2.1.10). Catalysed by acetaldehyde dehydrogenase: BCGMEX_3597c.
  Crotonoyl-CoA <=> (S)-3-Hydroxybutanoyl-CoA. (S)-3-Hydroxybutanoyl-CoA <=> Crotonoyl-CoA + H2O (R03026, EC 4.2.1.17). Catalysed by enoyl-CoA hydratase: echA8 (BCGMEX_1100c), echA12 (BCGMEX_1505), echA14 (BCGMEX_2495), echA17 (BCGMEX_3060c); 3-hydroxyacyl-CoA dehydrogenase / enoyl-CoA hydratase / 3-hydroxybutyryl-CoA epimerase: fadB (BCGMEX_0883).
  (S)-3-Hydroxybutanoyl-CoA <=> Acetoacetyl-CoA. (S)-3-Hydroxybutanoyl-CoA + NAD+ <=> Acetoacetyl-CoA + NADH + H+ (R01975, EC 1.1.1.35). Catalysed by 3-hydroxyacyl-CoA dehydrogenase / enoyl-CoA hydratase / 3-hydroxybutyryl-CoA epimerase: fadB.
  (S)-3-Hydroxybutanoyl-CoA <=> Acetoacetyl-CoA. (S)-3-Hydroxybutanoyl-CoA + NADP+ <=> Acetoacetyl-CoA + NADPH + H+ (R01976, EC 1.1.1.157). Catalysed by 3-hydroxybutyryl-CoA dehydrogenase: fadB2 (BCGMEX_0479), fadB3 (BCGMEX_1726).
  (S)-3-Hydroxybutanoyl-CoA <=> (R)-3-Hydroxybutanoyl-CoA (R03276, EC 5.1.2.3). Catalysed by 3-hydroxyacyl-CoA dehydrogenase / enoyl-CoA hydratase / 3-hydroxybutyryl-CoA epimerase: fadB.

Modules complete in this genome
  GABA (gamma-Aminobutyrate) shunt (M00027)
